Sphingolipid metabolism in Microbulbifer mangrovi
Subsystem of 927787.3 (emmamglass/ProbioticsAndWomensHealth), a genome-scale metabolic model of Microbulbifer mangrovi. It holds 4 reactions and 12 genes.
The model file names no subsystems; reactions are grouped by the subsystem or pathway that their identifiers have in BiGG, VMH, KEGG or MetaCyc, so a group may be only a fragment of its pathway.
The model names genes by KEGG entries, such as aalg:AREALGSMS7_00428. These are probably homologs, not this organism's own genes.

1. Sulfatide sulfohydrolase, EC 3.1.6.1, 3.1.6.8
   Sulfatide + H2O ⇌ Cerebroside + Sulfate + H+  (cytosol)
   Genes: aalg:AREALGSMS7_00428 or fnk:E1750_03410 or est:DN752_23060 or pvo:PVOR_03948 or dys:G7050_15260 or evi:Echvi_4016 or gog:C1280_29950

2. Sphinganine Nadp 3 Oxidoreductase, EC 1.1.1.102
   Sphinganine + NADP ⇌ 3-Dehydrosphinganine + NADPH + H+  (cytosol)
   Genes: abai:IMCC26256_11876

3. R06099, EC 3.2.1.23
   LacCer + H2O ⇌ alpha-D-Galactose + Glucocerebroside  (cytosol)
   Genes: psn:Pedsa_3402 or pms:KNP414_06207 or grc:GI584_08315

4. D-Glucosyl-N-acylsphingosine glucohydrolase, EC 3.2.1.45
   Glucocerebroside + H2O ⇌ Ceramide + ALPHA-D-GLUCOSE  (cytosol)
   Genes: maga:Mag101_04975

Genes: aalg:AREALGSMS7_00428, fnk:E1750_03410, est:DN752_23060, pvo:PVOR_03948, dys:G7050_15260, evi:Echvi_4016, gog:C1280_29950, abai:IMCC26256_11876, maga:Mag101_04975, psn:Pedsa_3402, pms:KNP414_06207, grc:GI584_08315